# Phosphotransferase system (PTS) - Cronobacter sakazakii ATCC 29544
KEGG pathway csj02060
Organism: Cronobacter sakazakii ATCC 29544 (Prokaryotes > Bacteria > Enterobacteria > Cronobacter)
Genes are placed on KEGG's reference pathway by orthology. The organism may not use every step.
Class: Environmental Information Processing > Membrane transport

The phosphoenolpyruvate (PEP)-dependent phosphotransferase system (PTS) is a major mechanism used by bacteria for uptake of carbohydrates, particularly hexoses, hexitols, and disaccharides, where the source of energy is from PEP. The PTS consists of two general components, enzyme I (EI) and histidine phosphocarrier protein (HPr), and of membrane-bound sugar specific permeases (enzymes II). Each enzyme II (EII) complex consists of one or two hydrophobic integral membrane domains (domains C and D) and two hydrophilic domains (domains A and B). EII complexes may exist as distinct proteins or as a single multidomain protein. The PTS catalyzes the uptake of carbohydrates and their conversion into their respective phosphoesters during transport. There are four successive phosphoryl transfers in the PTS. Initial autophosphorylation of EI, using PEP as a substrate, is followed by transfer of the phosphoryl group from EI to HPr. EIIA catalyzes the self-phosphoryl transfer from HPr after which the phosphoryl group is transferred to histidine or cysteine residues of EIIB. The sugar is transported through the membrane-bound EIIC and is phosphorylated by the appropriate sugar-specific EIIB.

[Interactions and regulation (reference wiring, genes placed by orthology)]
- CSK29544_02038 [ptsI] activates CSK29544_02039 [ptsH] by phosphorylation.
- CSK29544_02039 [ptsH] activates the complex of CSK29544_02037 [crr] + CSK29544_03592 [ptsG], CSK29544_03956 [nagE], the complex of CSK29544_03250 [malX] group (CSK29544_03250 [malX], CSK29544_01775 [malX], CSK29544_01946 [malX], CSK29544_03264 [malX]) + CSK29544_02037 [crr], CSK29544_00510 [scrA]/CSK29544_01910 [scrA], CSK29544_03847 [bglF], the complex of CSK29544_00338 [ascF] + CSK29544_02037 [crr], the complex of CSK29544_01536 [treB] + CSK29544_02037 [crr], CSK29544_02037 [crr], the complex of CSK29544_03400 [celB] group (CSK29544_03400 [celB], CSK29544_01724 [celB], CSK29544_03305 [celB], CSK29544_00319 [celB], CSK29544_01559 [celB]) + CSK29544_01726 [celA]/CSK29544_00655 [celA]/CSK29544_01560 [celA] + CSK29544_00656 [celC]/CSK29544_01558 [celC], CSK29544_00786 [mtlA], CSK29544_03912 [mngA], the complex of CSK29544_02737 [manZ] + CSK29544_02738 [manY] + CSK29544_02739 [manX] and CSK29544_04045 [ptsG] by phosphorylation.
- The complex of CSK29544_02037 [crr] + CSK29544_03592 [ptsG] is linked to D-Glucose 6-phosphate (relation type not given).
- The complex of CSK29544_02737 [manZ] + CSK29544_02738 [manY] + CSK29544_02739 [manX] is linked to D-Mannose 6-phosphate (relation type not given).
- CSK29544_04045 [ptsG] is linked to D-Glucose 6-phosphate (relation type not given).
- CSK29544_03956 [nagE] is linked to N-Acetyl-D-glucosamine 6-phosphate (relation type not given).
- The complex of CSK29544_03250 [malX] group + CSK29544_02037 [crr] is linked to Maltose 6'-phosphate/D-Glucose 6-phosphate (relation type not given).
- CSK29544_03847 [bglF] is linked to Arbutin 6-phosphate/Salicin 6-phosphate (relation type not given).
- CSK29544_00510 [scrA]/CSK29544_01910 [scrA] is linked to Sucrose 6-phosphate (relation type not given).
- The complex of CSK29544_00338 [ascF] + CSK29544_02037 [crr] is linked to Arbutin 6-phosphate/Salicin 6-phosphate/6-Phospho-beta-D-glucosyl-(1,4)-D-glucose (relation type not given).
- CSK29544_02037 [crr] is linked to N-Acetylmuramic acid 6-phosphate (relation type not given).
- The complex of CSK29544_01536 [treB] + CSK29544_02037 [crr] is linked to alpha,alpha'-Trehalose 6-phosphate (relation type not given).
- CSK29544_03912 [mngA] is linked to 2-O-(6-Phospho-alpha-mannosyl)-D-glycerate (relation type not given).
- CSK29544_00786 [mtlA] is linked to D-Mannitol 1-phosphate (relation type not given).
- The complex of CSK29544_03400 [celB] group + CSK29544_01726 [celA]/CSK29544_00655 [celA]/CSK29544_01560 [celA] + CSK29544_00656 [celC]/CSK29544_01558 [celC] is linked to N,N'-Diacetylchitobiose 6'-phosphate/6-Phospho-beta-D-glucosyl-(1,4)-D-glucose (relation type not given).
- CSK29544_02038 [ptsI] activates CSK29544_02398 [fruB]/CSK29544_02039 [ptsH] by phosphorylation.
- CSK29544_02398 [fruB]/CSK29544_02039 [ptsH] activates CSK29544_00236 [fruA]/CSK29544_02400 [fruA] by phosphorylation.
- D-Glucose is linked to the complex of CSK29544_02037 [crr] + CSK29544_03592 [ptsG] (relation type not given).
- D-Mannose is linked to the complex of CSK29544_02737 [manZ] + CSK29544_02738 [manY] + CSK29544_02739 [manX] (relation type not given).
- CSK29544_02399 [fruK] is linked to beta-D-Fructose 1,6-bisphosphate (relation type not given).
- N-Acetyl-D-glucosamine is linked to CSK29544_03956 [nagE] (relation type not given).
- Maltose/D-Glucose is linked to the complex of CSK29544_03250 [malX] group + CSK29544_02037 [crr] (relation type not given).
- D-Glucose/D-Glucoside is linked to CSK29544_04045 [ptsG] (relation type not given).
- CSK29544_01737 [ptsP] activates CSK29544_00575 [ptsO] by phosphorylation.
- CSK29544_00575 [ptsO] activates CSK29544_00573 [ptsN] by phosphorylation.
- Sucrose is linked to CSK29544_00510 [scrA]/CSK29544_01910 [scrA] (relation type not given).
- Arbutin/Salicin is linked to CSK29544_03847 [bglF] (relation type not given).
- Arbutin/Salicin/Cellobiose is linked to the complex of CSK29544_00338 [ascF] + CSK29544_02037 [crr] (relation type not given).
- Nitrogen is linked to CSK29544_00573 [ptsN] (relation type not given).
- alpha,alpha-Trehalose is linked to the complex of CSK29544_01536 [treB] + CSK29544_02037 [crr] (relation type not given).
- N-Acetylmuramate is linked to CSK29544_02037 [crr] (relation type not given).
- Mannitol is linked to CSK29544_00786 [mtlA] (relation type not given).
- 2-O-(alpha-D-Mannosyl)-D-glycerate is linked to CSK29544_03912 [mngA] (relation type not given).
- Cellobiose/Chitobiose is linked to the complex of CSK29544_03400 [celB] group + CSK29544_01726 [celA]/CSK29544_00655 [celA]/CSK29544_01560 [celA] + CSK29544_00656 [celC]/CSK29544_01558 [celC] (relation type not given).

[Genes]
- CSK29544_02038: phosphoenolpyruvate-protein phosphotransferase [K08483; EC 2.7.3.9]
- CSK29544_02039: PTS system phosphohistidinoprotein-hexose phosphotransferase Hpr [K02784]
- CSK29544_04045: PTS system glucose-specific IICBA component [K20118; EC 2.7.1.199]
- CSK29544_02037: glucose-specific PTS system EIIA component [K02777; EC 2.7.1.-]
- CSK29544_03592: PTS system glucose-specific transporter subunits IIBC [K02779; EC 2.7.1.199]
- CSK29544_03956: PTS system N-acetylglucosamine-specific IIABC component NagE [K02804; EC 2.7.1.193]
- CSK29544_03250: bifunctional PTS system maltose and glucose-specific transporter subunits IICB [K02791; EC 2.7.1.199, 2.7.1.208]
- CSK29544_01775: PTS glucose-specific EIIBC component [K02791; EC 2.7.1.199, 2.7.1.208]
- CSK29544_01946: PTS glucose-like transporter subunit IIBC [K02791; EC 2.7.1.199, 2.7.1.208]
- CSK29544_03264: bifunctional PTS system maltose and glucose-specific transporter subunits IICB [K02791; EC 2.7.1.199, 2.7.1.208]
- CSK29544_00510: PTS system, sucrose-specific IIB component [K02810; EC 2.7.1.211]
- CSK29544_01910: PTS system transporter subunit IIBC [K02810; EC 2.7.1.211]
- CSK29544_03847: PTS system, beta-glucoside-specific subunit IIABC [K02757; EC 2.7.1.-]
- CSK29544_00338: PTS system, arbutin-, cellobiose-, and salicin-specific IIBC component [K02753; EC 2.7.1.-]
- CSK29544_00892: maltose and glucose-specific IIC component/PTS system [K02750; EC 2.7.1.208, 2.7.1.-]
- CSK29544_01536: PTS system, trehalose(maltose)-specific IIBC component [K02819; EC 2.7.1.201]
- CSK29544_00786: PTS system mannitol-specific transporter subunit IICBA [K02800; EC 2.7.1.197]
- CSK29544_03912: PTS system 2-O-a-mannotyl-D-glycerate specific transporter subunit IIABC [K11200; EC 2.7.1.195]
- CSK29544_00656: PTS lactose transporter subunit IIA [K02759; EC 2.7.1.196, 2.7.1.205]
- CSK29544_01558: PTS system, lactose/cellobiose-specific component IIA [K02759; EC 2.7.1.196, 2.7.1.205]
- CSK29544_01726: PTS system cellobiose-specific IIB component [K02760; EC 2.7.1.196, 2.7.1.205]
- CSK29544_00655: PTS system, lactose/cellobiose-specific IIB component [K02760; EC 2.7.1.196, 2.7.1.205]
- CSK29544_01560: PTS system, Lactose/Cellobiose specific IIB subunit [K02760; EC 2.7.1.196, 2.7.1.205]
- CSK29544_03400: putative PTS system, cellobiose-specific IIC component [K02761]
- CSK29544_01724: PTS system lactose/cellobiose family IIC component [K02761]
- CSK29544_03305: PTS system transporter subunit EIIC [K02761]
- CSK29544_00319: PTS system, cellobiose-specific IIC component [K02761]
- CSK29544_01559: PTS system, lactose/cellobiose family IIC component [K02761]
- CSK29544_02739: mannose-specific PTS system EIIA component [K02794; EC 2.7.1.191]
- CSK29544_02738: mannose-specific PTS system EIIC component [K02795]
- CSK29544_02737: mannose-specific PTS system EIID component [K02796]
- CSK29544_02398: bifunctional PTS system fructose-specific transporter subunit IIA/HPr protein [K11183; EC 2.7.1.202]
- CSK29544_00236: PTS fructose transporter subunit IIABC [K02770; EC 2.7.1.202]
- CSK29544_02400: PTS system fructose-specific transporter subunit IIBC [K02770; EC 2.7.1.202]
- CSK29544_02399: 1-phosphofructokinase [K00882; EC 2.7.1.56]
- CSK29544_01737: fused phosphoenolpyruvate-protein phosphotransferase PtsP/GAF domain domain-containing protein [K08484; EC 2.7.3.9]
- CSK29544_00575: phosphohistidinoprotein-hexose phosphotransferase [K08485]
- CSK29544_00573: PTS sugar transporter subunit IIA [K02806; EC 2.7.1.-]
